Leaf374 (apachecolab/GEM-Generation-Pipeline): Galactose metabolism
Organism: an organism or community that the file does not name
7 reactions and 9 genes.

1. Galactose-6-phosphate isomerase
   D-Galactose 6-phosphate ⇌ D-Tagatose 6-phosphate  (cytosol)
   MetaNetX MNXR99928

2. Galactitol-1-phosphate dehydrogenase, EC 1.1.1.251
   Galactitol 1-phosphate + NAD+ ⇌ H+ + NADH + D-Tagatose 6-phosphate  (cytosol)
   Genes: WP_056862430.1
   MetaNetX MNXR145064

3. B-galactosidase, EC 3.2.1.108, 3.2.1.23
   H_2O + Lactose → D-Galactose + D-Glucose  (cytosol)
   Genes: WP_228941091.1
   Rhea 10076, 10077; MetaNetX MNXR145403

4. Galactokinase, EC 2.7.1.6
   ATP + D-Galactose ⇌ ADP + Alpha-D-Galactose 1-phosphate + H+  (cytosol)
   Genes: WP_228941496.1
   Rhea 13553, 13554; KEGG R01092; MetaNetX MNXR192436

5. UDPglucose--hexose-1-phosphate uridylyltransferase, EC 2.7.7.12
   Alpha-D-Galactose 1-phosphate + UDPglucose ⇌ D-Glucose 1-phosphate + UDPgalactose  (cytosol)
   Rhea 13989, 13990; MetaNetX MNXR152268

6. UTP-glucose-1-phosphate uridylyltransferase (irreversible), EC 2.7.7.64, 2.7.7.9
   D-Glucose 1-phosphate + H+ + UTP → Diphosphate + UDPglucose  (cytosol)
   Genes: WP_228941170.1
   Rhea 19889, 19890; MetaNetX MNXR152165

7. UDPglucose 4-epimerase, EC 5.1.3.2
   UDPglucose ⇌ UDPgalactose  (cytosol)
   Genes: WP_056864283.1 or WP_228941706.1 or WP_228942045.1 or WP_228942531.1 or WP_228942705.1
   Rhea 22168, 22169; KEGG R00291; MetaNetX MNXR152254